filtered-Reactions.tbl (DriesClose/Validation-PaRMMoSaHN): dTMP de novo biosynthesis (mitochondrial)
Organism: an organism or community that the file does not name
8 reactions and 3 genes.

1. 5,6,7,8-Tetrahydrofolate:NAD+ oxidoreductase, EC 1.5.1.3, 1.5.1.4
   NAD + Tetrahydrofolate <-> H+ + NADH + Dihydrofolate  (cytosol)
   Genes: BPNJPA_03060 or BPNJPA_06420
   KEGG R00936; MetaNetX MNXR97402

2. 5,6,7,8-Tetrahydrofolate:NADP+ oxidoreductase, EC 1.5.1.3, 1.5.1.4
   NADP + Tetrahydrofolate <-> H+ + NADPH + Dihydrofolate  (cytosol)
   Genes: BPNJPA_03060 or BPNJPA_06420
   KEGG R00939; MetaNetX MNXR97401

3. Dihydrofolate:NAD+ oxidoreductase, EC 1.5.1.3, 1.5.1.4
   NAD + Dihydrofolate <-> H+ + NADH + Folate  (cytosol)
   Genes: BPNJPA_03060 or BPNJPA_06420
   KEGG R02235; MetaNetX MNXR97399

4. Dihydrofolate:NADP+ oxidoreductase, EC 1.5.1.3, 1.5.1.4
   H+ + NADPH + Folate -> NADP + Dihydrofolate  (cytosol)
   Genes: BPNJPA_03060 or BPNJPA_06420
   KEGG R02236; MetaNetX MNXR97400

5. 5,6,7,8-tetrahydrofolate:NADP+ oxidoreductase, EC 1.5.1.3, 1.5.1.4
   2 H+ + 2 NADPH + Folate -> 2 NADP + Tetrahydrofolate  (cytosol)
   Genes: BPNJPA_03060 or BPNJPA_06420
   KEGG R00940; MetaNetX MNXR104810

6. 5,10-Methylenetetrahydrofolate:glycine hydroxymethyltransferase, EC 2.1.2.1
   H2O + Glycine + 5-10-Methylenetetrahydrofolate <-> L-Serine + Tetrahydrofolate  (cytosol)
   Genes: BPNJPA_09580
   KEGG R00945; MetaNetX MNXR100142

7. 5,10-methylenetetrahydromethanopterin:glycine hydroxymethyltransferase, EC 2.1.2.1
   L-Serine + H4MPT -> H2O + Glycine + 5,10-Methylenetetrahydromethanopterin  (cytosol)
   Genes: BPNJPA_09580

8. 5,6,7,8-Tetrahydrofolate:NAD+ oxidoreductase, EC 1.5.1.3, 1.5.1.4
   2 H+ + 2 NADH + Folate -> 2 NAD + Tetrahydrofolate  (cytosol)
   Genes: BPNJPA_03060 or BPNJPA_06420
   KEGG R00937; MetaNetX MNXR104809